Cell wall biosynthesis in Pseudoflavonifractor capillosus strain ATCC 29799
Subsystem of AGORA 1.03 Pseudoflavonifractor capillosus strain ATCC 29799, a genome-scale metabolic model of Pseudoflavonifractor capillosus strain ATCC 29799. It holds 50 reactions and 29 genes.

1. N-acetylmuramoyl-L-alanine amidase, EC 3.5.1.28
   N-Acetyl-D-muramoyl-L-alanine + H2O → N-Acetyl-D-muramoate + L-alanine  (cytosol)
   Genes: 411467.6.peg.1564

2. UDP-N-acetylmuramoyl-L-alanine synthetase, EC 6.3.2.8
   L-alanine + ATP + UDP-N-acetylmuramate → ADP + H+ + phosphate + UDP-N-acetylmuramoyl-L-alanine  (cytosol)
   Genes: 411467.6.peg.1834

3. UDP-N-acetylmuramoyl-L-alanyl-D-glutamate synthetase, EC 6.3.2.9
   ATP + D-Glutamate + UDP-N-acetylmuramoyl-L-alanine → ADP + H+ + phosphate + UDP-N-acetylmuramoyl-L-alanyl-D-glutamate  (cytosol)
   Genes: 411467.6.peg.1588

4. UDP-N-acetylmuramoyl-L-alanyl-D-glutamyl-meso-2,6-diaminopimelate synthetase, EC 6.3.2.13
   meso-2,6-Diaminoheptanedioate + ATP + UDP-N-acetylmuramoyl-L-alanyl-D-glutamate → ADP + H+ + phosphate + UDP-N-acetylmuramoyl-L-alanyl-D-gamma-glutamyl-meso-2,6-diaminopimelate  (cytosol)
   Genes: 411467.6.peg.3318 or 411467.6.peg.531

5. UDP-N-acetylmuramoyl-L-alanyl-D-glutamyl-meso-2,6-diaminopimeloyl-D-alanyl-D-alanine synthetase, EC 6.3.2.10
   D-Alanyl-D-alanine + ATP + UDP-N-acetylmuramoyl-L-alanyl-D-gamma-glutamyl-meso-2,6-diaminopimelate → ADP + H+ + phosphate + UDP-N-acetylmuramoyl-L-alanyl-D-glutamyl-meso-2,6-diaminopimeloyl-D-alanyl-D-alanine  (cytosol)
   Genes: 411467.6.peg.2932

6. phospho-N-acetylmuramoyl-pentapeptide-transferase (meso-2,6-diaminopimelate), EC 2.7.8.13
   Undecaprenyl phosphate + UDP-N-acetylmuramoyl-L-alanyl-D-glutamyl-meso-2,6-diaminopimeloyl-D-alanyl-D-alanine → Undecaprenyl-diphospho-N-acetylmuramoyl-L-alanyl-D-glutamyl-meso-2,6-diaminopimeloyl-D-alanyl-D-alanine + UMP  (cytosol)
   Genes: 411467.6.peg.3319

7. UDP-N-acetylglucosamine-N-acetylmuramyl-(pentapeptide)pyrophosphoryl-undecaprenol N-acetylglucosamine transferase, EC 2.4.1.227
   UDP-N-acetyl-alpha-D-glucosamine(2-) + Undecaprenyl-diphospho-N-acetylmuramoyl-L-alanyl-D-glutamyl-meso-2,6-diaminopimeloyl-D-alanyl-D-alanine → H+ + Undecaprenyl-diphospho-N-acetylmuramoyl-(N-acetylglucosamine)-L-ala-D-glu-meso-2,6-diaminopimeloyl-D-ala-D-ala + UDP  (cytosol)
   Genes: 411467.6.peg.3321

8. glutamine synthetase (uaagmda), EC 6.3.1.2
   ATP + Ammonium + Undecaprenyl-diphospho-N-acetylmuramoyl-(N-acetylglucosamine)-L-ala-D-glu-meso-2,6-diaminopimeloyl-D-ala-D-ala → ADP + H+ + phosphate + Undecaprenyl-diphospho-N-acetylmuramoyl-(N-acetylglucosamine)-L-alanyl-D-glutaminyl-meso-2,6-diaminopimeloyl-D-alanyl-D-alanine  (cytosol)
   Genes: 411467.6.peg.2697

9. Peptidoglycan subunit synthesis
   Peptidoglycan polymer (n-1 subunits) + H+ + Undecaprenyl-diphospho-N-acetylmuramoyl-(N-acetylglucosamine)-L-ala-D-glu-meso-2,6-diaminopimeloyl-D-ala-D-ala → Peptidoglycan polymer (n subunits) + CO2 + Undecaprenyl diphosphate  (cytosol)
   Genes: 411467.6.peg.3160 or 411467.6.peg.73

10. undecaprenyl-diphosphatase
   H2O + Undecaprenyl diphosphate → H+ + phosphate + Undecaprenyl phosphate  (cytosol)
   Genes: 411467.6.peg.2953

11. UDP-N-acetylglucosamine:undecaprenylphosphate N-acetylglucosamine -1-phosphate transferase
   UDP-N-acetyl-alpha-D-glucosamine(2-) + Undecaprenyl phosphate → UMP + Undecaprenyl diphospho N-acetyl-glucosamine  (cytosol)
   Genes: 411467.6.peg.3021

12. phospho-N-acetylmuramoyl-pentapeptide-transferase (gamma-glutamate), EC 2.7.8.13
   UDP-N-acetylmuramoyl-L-alanyl-gamma-D-glutamyl-L-lysyl-D-alanyl-D-alanine + Undecaprenyl phosphate → Undecaprenyl-diphospho-N-acetylmuramoyl-L-alanyl-gamma-D-glutamyl-L-lysyl-D-alanyl-D-alanine + UMP  (cytosol)
   Genes: 411467.6.peg.3319

13. UDP-N-acetylglucosamine-N-acetylmuramyl-(pentapeptide)pyrophosphoryl-undecaprenol N-acetylglucosamine transferase, EC 2.4.1.227
   Undecaprenyl-diphospho-N-acetylmuramoyl-L-alanyl-gamma-D-glutamyl-L-lysyl-D-alanyl-D-alanine + UDP-N-acetyl-alpha-D-glucosamine(2-) → H+ + Undecaprenyl-diphospho-N-acetylmuramoyl-(N-acetylglucosamine)-L-alanyl-gamma-D-glutamyl-L-lysyl-D-alanyl-D-alanine + UDP  (cytosol)
   Genes: 411467.6.peg.3321

14. glutamine synthetase (uaaGgla), EC 6.3.1.2, 6.3.5.-
   ATP + Ammonium + Undecaprenyl-diphospho-N-acetylmuramoyl-(N-acetylglucosamine)-L-alanyl-gamma-D-glutamyl-L-lysyl-D-alanyl-D-alanine → ADP + H+ + phosphate + Undecaprenyl-diphospho-N-acetylmuramoyl-(N-acetylglucosamine)-L-alanyl-D-isoglutaminyl-L-lysyl-D-alanyl-D-alanine  (cytosol)
   Genes: 411467.6.peg.2697

15. Teichoic acid D-alanine substituted export
   Peptidoglycan polymer (n-1 subunits) + Prenol-45n teichoic acid-alanine substituted ⇌ glycerol teichoic acid (n=45), linked, D-ala substituted + Undecaprenyl phosphate  (cytosol)
   Genes: 411467.6.peg.1286

16. Teichoic acid glucose substituted export
   Peptidoglycan polymer (n-1 subunits) + Prenol-45n teichoic acid-glucose substituted ⇌ glycerol teichoic acid (n=45), linked, glucose substituted + Undecaprenyl phosphate  (cytosol)
   Genes: 411467.6.peg.1286

17. Teichoic acid unsubstituted export
   Peptidoglycan polymer (n-1 subunits) + Prenol-45n teichoic acid ⇌ glycerol teichoic acid (n=45), linked, unsubstituted + Undecaprenyl phosphate  (cytosol)
   Genes: 411467.6.peg.1286

18. Ethanolamine ammonia-lyase, EC 4.3.1.7
   Ethanolamine → acetaldehyde + Ammonium  (cytosol)
   Genes: (411467.6.peg.1230 and 411467.6.peg.1231) or (411467.6.peg.1248 and 411467.6.peg.1249) or (411467.6.peg.69 and 411467.6.peg.70)

19. glucosamine-1-phosphate N-acetyltransferase, EC 2.3.1.157, 2.3.1.4
   Acetyl-CoA + D-Glucosamine 1-phosphate → N-Acetyl-D-glucosamine 1-phosphate + CoA + H+  (cytosol)
   Genes: 411467.6.peg.1293 or 411467.6.peg.271

20. glutamine synthetase (uaaAgld), EC 6.3.1.2
   ATP + Ammonium + Undecaprenyl-diphospho-N-acetylmuramoyl-(N-acetylglucosamine)-L-alanyl-D-glutamyl-L-lysyl-D-alanyl-D-alanine → ADP + H+ + phosphate + Undecaprenyl-diphospho-N-acetylmuramoyl-(N-acetylglucosamine)-L-alanyl-D-glutaminyl-L-lysyl-D-alanyl-D-alanine  (cytosol)
   Genes: 411467.6.peg.2697

21. Hexadecanoyl(palmitoyl)-glycerol-3-phosphate O-acyltransferase
   Glycerol 3-phosphate + fa6coa,Iso-C16:0 CoA Isohexadecanoyl-CoA ⇌ 1-hexadecanoyl-sn-glycerol 3-phosphate + CoA  (cytosol)
   Genes: 411467.6.peg.1668 and 411467.6.peg.3472

22. isoheptadecanoyl-UDP-glucosyltransferase (monoglucosyl)
   1,2-Diisoheptadecanoyl-sn-glycerol + UDPglucose ⇌ H+ + Monoglucosyl-1,2 diisoheptadecanoylglycerol + UDP  (cytosol)
   Genes: 411467.6.peg.3199

23. isoheptadecanoyl-UDP-glucosyltransferase (diglucosyl)
   Monoglucosyl-1,2 diisoheptadecanoylglycerol + UDPglucose ⇌ Diglucosyl-1,2 diisoheptadecanoylglycerol + H+ + UDP  (cytosol)
   Genes: 411467.6.peg.3199

24. isopentadecanoyl-UDP-glucosyltransferase (monoglucosyl)
   1,2-Diisopentadecanoyl-sn-glycerol + UDPglucose ⇌ H+ + Monoglucosyl-1,2 diisopentadecanoylglycerol + UDP  (cytosol)
   Genes: 411467.6.peg.3199

25. isopentadecanoyl-UDP-glucosyltransferase (diglucosyl)
   Monoglucosyl-1,2 diisopentadecanoylglycerol + UDPglucose ⇌ Diglucosyl-1,2 diisopentadecanoylglycerol + H+ + UDP  (cytosol)
   Genes: 411467.6.peg.3199

26. isotetradecanoyl-UDP-glucosyltransferase (monoglucosyl)
   1,2-Diisotetradecanoyl-sn-glycerol + UDPglucose ⇌ H+ + Monoglucosyl-1,2 diisotetradecanoylglycerol + UDP  (cytosol)
   Genes: 411467.6.peg.3199

27. isotetradecanoyl-UDP-glucosyltransferase (diglucosyl)
   Monoglucosyl-1,2 diisotetradecanoylglycerol + UDPglucose ⇌ Diglucosyl-1,2 diisotetradecanoylglycerol + H+ + UDP  (cytosol)
   Genes: 411467.6.peg.3199

28. isohexadecanoyl-UDP-glucosyltransferase (monoglucosyl)
   1,2-Diisohexadecanoyl-sn-glycerol + UDPglucose ⇌ H+ + Monoglucosyl-1,2 diisohexadecanoylglycerol + UDP  (cytosol)
   Genes: 411467.6.peg.3199

29. isohexadecanoyl-UDP-glucosyltransferase (diglucosyl)
   Monoglucosyl-1,2 diisohexadecanoylglycerol + UDPglucose ⇌ Diglucosyl-1,2 diisohexadecanoylglycerol + H+ + UDP  (cytosol)
   Genes: 411467.6.peg.3199

30. Myristoyl-UDP-glucosyltransferase monoglucosyl
   1,2-Diacyl-sn-glycerol (ditetradecanoyl, n-C14:0) + UDPglucose ⇌ H+ + Monoglucosyl-1,2 dimyristoylglycerol + UDP  (cytosol)
   Genes: 411467.6.peg.3199

31. Myristoyl-UDP-glucosyltransferase diglucosyl
   Monoglucosyl-1,2 dimyristoylglycerol + UDPglucose ⇌ Diglucosyl-1,2 dimyristoylglycerol + H+ + UDP  (cytosol)
   Genes: 411467.6.peg.3199

32. phosphoglucosamine mutase, EC 5.4.2.10
   D-Glucosamine 1-phosphate ⇌ D-Glucosamine 6-phosphate  (cytosol)
   Genes: 411467.6.peg.1618 or 411467.6.peg.252

33. Palmitoyl-UDP-glucosyltransferase monoglucosyl
   1,2-Diacyl-sn-glycerol (dihexadecanoyl, n-C16:0) + UDPglucose ⇌ H+ + Monoglucosyl-1,2 dipalmitoylglycerol + UDP  (cytosol)
   Genes: 411467.6.peg.3199

34. Palmitoyl-UDP-glucosyltransferase diglucosyl
   Monoglucosyl-1,2 dipalmitoylglycerol + UDPglucose ⇌ Diglucosyl-1,2 dipalmitoylglycerol + H+ + UDP  (cytosol)
   Genes: 411467.6.peg.3199

35. Stearoyl-glycerol-3-phosphate O-acyltransferase
   Glycerol 3-phosphate + Stearoyl-CoA (n-C18:0CoA) → 1-octadecanoyl-sn-glycerol 3-phosphate + CoA  (cytosol)
   Genes: 411467.6.peg.1668 and 411467.6.peg.3472

36. Stearoyl-UDP-glucosyltransferase monoglucosyl
   1,2-Diacyl-sn-glycerol (dioctadecanoyl, n-C18:0) + UDPglucose → H+ + Monoglucosyl-1,2 distearoylglycerol + UDP  (cytosol)
   Genes: 411467.6.peg.3199

37. Stearoyl-UDP-glucosyltransferase diglucosyl
   Monoglucosyl-1,2 distearoylglycerol + UDPglucose → Diglucosyl-1,2 distearoylglycerol + H+ + UDP  (cytosol)
   Genes: 411467.6.peg.3199

38. Tetradecanoyl-CoA(myristoyl)-glycerol-3-phosphate O-acyltransferase
   Glycerol 3-phosphate + Tetradecanoyl-CoA (n-C14:0CoA) ⇌ 1-tetradecanoyl-sn-glycerol 3-phosphate + CoA  (cytosol)
   Genes: 411467.6.peg.1668 and 411467.6.peg.3472

39. myristoyl-lipoteichoic acid synthesis (n=24), linked, N-acetylglucosamine substituted
   Myristoyllipoteichoic acid (n=24), linked, unsubstituted + 24 UDP-N-acetyl-alpha-D-glucosamine(2-) ⇌ 24 H+ + Myristoyllipoteichoic acid (n=24), linked, N-acetyl-D-glucosamine + 24 UDP  (cytosol)
   Genes: 411467.6.peg.3021

40. palmitoyl-lipoteichoic acid synthesis (n=24), linked, N-acetylglucosamine substituted
   Palmitoyllipoteichoic acid (n=24), linked, unsubstituted + 24 UDP-N-acetyl-alpha-D-glucosamine(2-) ⇌ 24 H+ + Palmitoyllipoteichoic acid (n=24), linked, N-acetyl-D-glucosamine + 24 UDP  (cytosol)
   Genes: 411467.6.peg.3021

41. stearoyl-lipoteichoic acid synthesis (n=24), linked, N-acetylglucosamine substituted
   Stearoyllipoteichoic acid (n=24), linked, unsubstituted + 24 UDP-N-acetyl-alpha-D-glucosamine(2-) ⇌ 24 H+ + Stearoyllipoteichoic acid (n=24), linked, N-acetyl-D-glucosamine + 24 UDP  (cytosol)
   Genes: 411467.6.peg.3021

42. anteisopentadecanoyl-lipoteichoic acid synthesis (n=24), linked, N-acetylglucosamine substituted
   Anteisopentadecanoyllipoteichoic acid (n=24), linked, unsubstituted + 24 UDP-N-acetyl-alpha-D-glucosamine(2-) ⇌ Anteisopentadecanoyllipoteichoic acid (n=24), linked, N-acetyl-D-glucosamine + 24 H+ + 24 UDP  (cytosol)
   Genes: 411467.6.peg.3021

43. anteisoheptadecanoyl-lipoteichoic acid synthesis (n=24), linked, N-acetylglucosamine substituted
   Anteisoheptadecanoyllipoteichoic acid (n=24), linked, unsubstituted + 24 UDP-N-acetyl-alpha-D-glucosamine(2-) ⇌ Anteisoheptadecanoyllipoteichoic acid (n=24), linked, N-acetyl-D-glucosamine + 24 H+ + 24 UDP  (cytosol)
   Genes: 411467.6.peg.3021

44. isotetradecanoyl-lipoteichoic acid synthesis (n=24), linked, N-acetylglucosamine substituted
   Isotetradecanoyllipoteichoic acid (n=24), linked, unsubstituted + 24 UDP-N-acetyl-alpha-D-glucosamine(2-) ⇌ 24 H+ + Isotetradecanoyllipoteichoic acid (n=24), linked, N-acetyl-D-glucosamine + 24 UDP  (cytosol)
   Genes: 411467.6.peg.3021

45. isopentadecanoyl-lipoteichoic acid synthesis (n=24), linked, N-acetylglucosamine substituted
   Isopentadecanoyllipoteichoic acid (n=24), linked, unsubstituted + 24 UDP-N-acetyl-alpha-D-glucosamine(2-) ⇌ 24 H+ + Isopentadecanoyllipoteichoic acid (n=24), linked, N-acetyl-D-glucosamine + 24 UDP  (cytosol)
   Genes: 411467.6.peg.3021

46. isohexadecanoyl-lipoteichoic acid synthesis (n=24), linked, N-acetylglucosamine substituted
   Isohexadecanoyllipoteichoic acid (n=24), linked, unsubstituted + 24 UDP-N-acetyl-alpha-D-glucosamine(2-) ⇌ 24 H+ + Isohexadecanoyllipoteichoic acid (n=24), linked, N-acetyl-D-glucosamine + 24 UDP  (cytosol)
   Genes: 411467.6.peg.3021

47. isoheptadecanoyl-lipoteichoic acid synthesis (n=24), linked, N-acetylglucosamine substituted
   Isoheptadecanoyllipoteichoic acid (n=24), linked, unsubstituted + 24 UDP-N-acetyl-alpha-D-glucosamine(2-) ⇌ 24 H+ + Isoheptadecanoyllipoteichoic acid (n=24), linked, N-acetyl-D-glucosamine + 24 UDP  (cytosol)
   Genes: 411467.6.peg.3021

48. UDP-N-acetylenolpyruvoylglucosamine reductase, EC 1.3.1.98
   H+ + NADPH + UDP-N-acetyl-3-O-(1-carboxyvinyl)-D-glucosamine → NADP+ + UDP-N-acetylmuramate  (cytosol)
   Genes: 411467.6.peg.2672

49. Undecaprenyl diphosphate synthase, EC 2.5.1, 2.5.1.31, 2.5.1.
   Farnesyl diphosphate + 8 Isopentenyl diphosphate → 8 Diphosphate + Undecaprenyl diphosphate  (cytosol)

50. URFGTT, EC 2.1.1.163, 2.1.1.201
   2-Octaprenyl-6-methoxy-1,4-benzoquinone + S-Adenosyl-L-methionine → 2-Octaprenyl-3-methyl-6-methoxy-1,4-benzoquinone + S-Adenosyl-L-homocysteine + H+  (cytosol)
   Genes: 411467.6.peg.3624